One subsystem of Path2Models BMID000000140748, a genome-scale metabolic model of Burkholderia pseudomallei MSHR346: 25 reactions and 32 genes.
The model assigns no subsystems; reactions are grouped by the KEGG pathway of their KEGG reaction, so a group may be only a fragment of its pathway. Arrows are two-way because the pipeline did not curate directions.

1. L-Phenylalanine:2-oxoglutarate aminotransferase, EC 2.6.1.1, 2.6.1.24, 2.6.1.42, 2.6.1.5, 2.6.1.57, 2.6.1.58, 2.6.1.60, 2.6.1.7, 2.6.1.9
   2-oxoglutarate + L-phenylalanine <=> keto-phenylpyruvate + L-glutamate  (intracellular)
   Genes: GBP346_A0493 or GBP346_A2039 or GBP346_A3850

2. Phenylpyruvate:oxygen oxidoreductase (hydroxylating,decarboxylating), EC 1.13.11.27
   CO(2) + (2-hydroxyphenyl)acetate <=> keto-phenylpyruvate + dioxygen  (intracellular)
   Genes: GBP346_A3971 or MetaCyc_GHVQ_3963_MONOMER

3. (2E)-3-(3-hydroxyphenyl)prop-2-enoate,NADH:oxygen oxidoreductase (2-hydroxylating), EC 1.14.13.127
   H(+) + NADH(2-) + 3-coumarate + dioxygen <=> 2,3-dihydroxy-trans-cinnamate + H2O + NAD(+)  (intracellular)
   Genes: GBP346_A3356

4. Phenylacetaldehyde:NAD+ oxidoreductase, EC 1.2.1.39, 1.2.1.5
   H2O + phenylacetaldehyde + NAD(+) <=> 2 H(+) + NADH(2-) + phenylacetate  (intracellular)
   Genes: GBP346_A4247 or MetaCyc_GHVQ_4237_MONOMER

5. 3-(3-hydroxyphenyl)propanoate,NADH:oxygen oxidoreductase (2-hydroxylating), EC 1.14.13.127
   H2O + NAD(+) + 3-(2,3-dihydroxyphenyl)propanoate <=> H(+) + NADH(2-) + 3-(3-hydroxyphenyl)propanoate + dioxygen  (intracellular)
   Genes: GBP346_A3356

6. (S)-3-hydroxyacyl-CoA:NAD+ oxidoreductase, EC 1.1.1.157, 1.1.1.35
   H(+) + NADH(2-) + 3-oxoadipyl-CoA(5-) <=> 3-hydroxyadipyl-CoA + NAD(+)  (intracellular)
   Genes: GBP346_A4262 or MetaCyc_GHVQ_608_MONOMER or MetaCyc_GHVQ_1475_MONOMER

7. (3S)-3-hydroxyacyl-CoA hydro-lyase, EC 4.2.1.17
   H2O + 2,3-didehydroadipoyl-CoA <=> 3-hydroxyadipyl-CoA  (intracellular)
   Genes: GBP346_A0347 or GBP346_A3718 or GBP346_A4262

8. L-phenylalanine:NAD+ oxidoreductase (deaminating), EC 1.4.1.20, 1.4.1.9
   H2O + NAD(+) + L-phenylalanine <=> H(+) + NADH(2-) + NH4(+) + keto-phenylpyruvate  (intracellular)
   Genes: GBP346_A0493 or GBP346_A2039 or GBP346_A3850

9. acetaldehyde:NAD+ oxidoreductase (CoA-acetylating), EC 1.2.1.10
   H(+) + NADH(2-) + acetyl-CoA(4-) <=> CoA + acetaldehyde + NAD(+)  (intracellular)
   Genes: MetaCyc_GHVQ_2249_MONOMER

10. D-phenylalanine:acceptor oxidoreductase (deaminating), EC 1.4.99.1
   H2O + D-phenylalanine zwitterion + an oxidized electron acceptor <=> NH4(+) + keto-phenylpyruvate + AH2  (intracellular)
   Genes: GBP346_A2414 or GBP346_A3044

11. 2-phenylacetamide amidohydrolase, EC 3.5.1.4
   H(+) + H2O + 2-phenylacetamide <=> H(+) + NH4(+) + phenylacetate  (intracellular)
   Genes: GBP346_A1281

12. L-Phenylalanine:oxygen oxidoreductase (deaminating), EC 1.4.3.2
   H2O + dioxygen + L-phenylalanine <=> NH4(+) + keto-phenylpyruvate + hydrogen peroxide  (intracellular)
   Genes: GBP346_A0493 or GBP346_A2039 or GBP346_A3850

13. D-Phenylalanine:2-oxoglutarate aminotransferase, EC 2.6.1.21
   2-oxoglutarate + D-phenylalanine zwitterion <=> keto-phenylpyruvate + D-glutamate  (intracellular)
   Genes: GBP346_A0367

14. L-phenylalanine:pyruvate aminotransferase, EC 2.6.1.58
   pyruvate + L-phenylalanine <=> keto-phenylpyruvate + L-alanine zwitterion  (intracellular)
   Genes: GBP346_A0493 or GBP346_A2039 or GBP346_A3850

15. Phenylacetate:CoA ligase, EC 6.2.1.-, 6.2.1.30
   diphosphate(3-) + AMP + phenylacetyl-CoA(4-) <=> CoA + ATP + phenylacetate  (intracellular)
   Genes: GBP346_A3724 or MetaCyc_GHVQ_3717_MONOMER

16. R09840, EC 3.1.2.-
   H2O + phenylacetyl-CoA(4-) <=> H(+) + CoA + phenylacetate  (intracellular)
   Genes: GBP346_A3723

17. Aldehyde:NADP+ oxidoreductase, EC 1.2.1.39, 1.2.1.5
   H2O + phenylacetaldehyde + NADP(+) <=> H(+) + H(+) + phenylacetate + NADPH  (intracellular)
   Genes: GBP346_A4247

18. L-Phenylalanine,tetrahydrobiopterin:oxygen oxidoreductase (4-hydroxylating), EC 1.14.16.1
   5,6,7,8-tetrahydrobiopterin + dioxygen + L-phenylalanine <=> H2O + D-erythro-7,8-dihydrobiopterin + L-tyrosine zwitterion  (intracellular)
   Genes: GBP346_A4179

19. L-Phenylalanine:oxygen 2-oxidoreductase (decarboxylating), EC 1.11.1.21, 1.11.1.7
   dioxygen + L-phenylalanine <=> CO(2) + 2-phenylacetamide  (intracellular)
   Genes: GBP346_A3498

20. phenylacetyl-CoA:oxygen oxidoreductase (1,2-epoxidizing), EC 1.14.13.149
   H2O + 2-(1,2-epoxy-1,2-dihydrophenyl)acetyl-CoA + NADP(+) <=> H(+) + dioxygen + phenylacetyl-CoA(4-) + NADPH  (intracellular)
   Genes: GBP346_A3962 or GBP346_A3963 or GBP346_A3964 or GBP346_A3965 or GBP346_A3966 or MetaCyc_GHVQ_3954_MONOMER

21. 2-(1,2-epoxy-1,2-dihydrophenyl)acetyl-CoA isomerase, EC 5.3.3.18
   oxepin-CoA <=> 2-(1,2-epoxy-1,2-dihydrophenyl)acetyl-CoA  (intracellular)
   Genes: GBP346_A3722 or MetaCyc_GHVQ_3715_MONOMER

22. Succinyl-CoA:acetyl-CoA C-acyltransferase, EC 2.3.1.-, 2.3.1.16, 2.3.1.174
   CoA + 3-oxoadipyl-CoA(5-) <=> acetyl-CoA(4-) + succinyl-CoA(5-)  (intracellular)
   Genes: GBP346_A0609

23. R09839
   CoA + 3-oxo-5,6-dehydrosuberyl-CoA <=> acetyl-CoA(4-) + 2,3-didehydroadipoyl-CoA  (intracellular)
   Genes: GBP346_A3722

24. 2-oxepin-2(3H)-ylideneacetyl-CoA hydrolyase, EC 3.7.1.16
   H2O + oxepin-CoA <=> 3-oxo-5,6-dehydrosuberyl-CoA semialdehyde  (intracellular)

25. 3-oxo-5,6-dehydrosuberyl-CoA semialdehyde:NADP+ oxidoreductase, EC 1.17.1.7
   H2O + 3-oxo-5,6-dehydrosuberyl-CoA semialdehyde + NADP(+) <=> 2 H(+) + 3-oxo-5,6-dehydrosuberyl-CoA + NADPH  (intracellular)

Subsystem: Phenylalanine metabolism